One subsystem of Published model iNJ661, a genome-scale metabolic model of Mycobacterium tuberculosis H37Rv: 2 reactions and 1 gene.
The model file names no subsystems; reactions are grouped by the subsystem or pathway that their identifiers have in BiGG, VMH, KEGG or MetaCyc, so a group may be only a fragment of its pathway.

1. phosphoribosylaminoimidazolecarboxamide formyltransferase 2, EC 6.3.4.23
   5-Amino-1-(5-Phospho-D-ribosyl)imidazole-4-carboxamide + ATP + Formate ⇌ ADP + 5-Formamido-1-(5-phospho-D-ribosyl)imidazole-4-carboxamide + Phosphate  (cytosol)

2. nucleoside-diphosphate kinase (ATP:IDP), EC 2.7.4.6
   ATP + IDP ⇌ ADP + ITP  (cytosol)
   Genes: ndkA

Subsystem: Purine metabolism